A KEGG organism pathway
Organism: Klebsiella oxytoca KONIH1 (Prokaryotes > Bacteria > Enterobacteria > Klebsiella) (part 3 of 3)
Projected from a reference pathway through KEGG orthologs, so not all of it need apply to this organism.

[Further reactions]
sn-Glycerol 3-phosphate <=> Glycerone phosphate. sn-Glycerol 3-phosphate + NADP+ <=> Glycerone phosphate + NADPH + H+ (R00844, EC 1.1.1.94). Catalysed by glycerol-3-phosphate dehydrogenase (NAD(P)+): KONIH1_28340.
sn-Glycerol 3-phosphate <=> Glycerone phosphate. sn-Glycerol 3-phosphate + FAD <=> Glycerone phosphate + FADH2 (R00848, EC 1.1.5.3). Catalysed by glycerol-3-phosphate dehydrogenase: KONIH1_20380, glpD (KONIH1_27230); glycerol-3-phosphate dehydrogenase subunit B: KONIH1_20385; glycerol-3-phosphate dehydrogenase subunit C: glpC (KONIH1_20390).
sn-Glycerol 3-phosphate <=> 1-Acyl-sn-glycerol 3-phosphate. sn-Glycerol 3-phosphate + Acyl-CoA <=> 1-Acyl-sn-glycerol 3-phosphate + CoA (R00851, EC 2.3.1.15). Catalysed by glycerol-3-phosphate O-acyltransferase: KONIH1_01795.
sn-Glycerol 3-phosphate <=> 1-Acyl-sn-glycerol 3-phosphate. Acyl phosphate + sn-Glycerol 3-phosphate <=> 1-Acyl-sn-glycerol 3-phosphate + Orthophosphate (R12241, EC 2.3.1.275). Catalysed by acyl phosphate:glycerol-3-phosphate acyltransferase: KONIH1_25620.
D-Ribulose 5-phosphate <=> D-Xylulose 5-phosphate (R01529, EC 5.1.3.1). Catalysed by ribulose-phosphate 3-epimerase: KONIH1_27110.
2-Polyprenyl-6-methoxyphenol <=> 2-Polyprenyl-6-methoxy-1,4-benzoquinone. 2-Polyprenyl-6-methoxyphenol + Oxygen <=> 2-Polyprenyl-6-methoxy-1,4-benzoquinone + H2O (R08773, EC 1.14.13.-). Catalysed by 2-octaprenyl-6-methoxyphenol hydroxylase: KONIH1_24835.
2-Polyprenyl-6-methoxy-1,4-benzoquinone <=> 2-Polyprenyl-3-methyl-6-methoxy-1,4-benzoquinone. 2-Polyprenyl-6-methoxy-1,4-benzoquinone + S-Adenosyl-L-methionine <=> 2-Polyprenyl-3-methyl-6-methoxy-1,4-benzoquinone + S-Adenosyl-L-homocysteine (R08774). Catalysed by demethylmenaquinone methyltransferase / 2-methoxy-6-polyprenyl-1,4-benzoquinol methylase: ubiE.
2-Polyprenyl-3-methyl-6-methoxy-1,4-benzoquinone <=> 2-Polyprenyl-3-methyl-5-hydroxy-6-methoxy-1,4-benzoquinone. 2-Polyprenyl-3-methyl-6-methoxy-1,4-benzoquinone + Reduced acceptor + Oxygen <=> 2-Polyprenyl-3-methyl-5-hydroxy-6-methoxy-1,4-benzoquinone + Acceptor + H2O (R08775, EC 1.14.13.-). Catalysed by 3-demethoxyubiquinol 3-hydroxylase: ubiF.
D-Fructose 6-phosphate <=> D-Fructose 1,6-bisphosphate. ATP + D-Fructose 6-phosphate <=> ADP + D-Fructose 1,6-bisphosphate (R00756, EC 2.7.1.11). Catalysed by 6-phosphofructokinase 1: KONIH1_00150, KONIH1_00660; 6-phosphofructokinase 2: KONIH1_16985.
D-Fructose 1,6-bisphosphate <=> Glycerone phosphate + D-Glyceraldehyde 3-phosphate (R01068, EC 4.1.2.13). Catalysed by fructose-bisphosphate aldolase, class II: KONIH1_00165, KONIH1_24915, KONIH1_28650, KONIH1_28655; fructose-bisphosphate aldolase, class I: KONIH1_19795.
D-Glyceraldehyde 3-phosphate <=> Glycerone phosphate (R01015, EC 5.3.1.1). Catalysed by triosephosphate isomerase (TIM): KONIH1_28575.
D-Glyceraldehyde 3-phosphate <=> 3-Phospho-D-glyceroyl phosphate. D-Glyceraldehyde 3-phosphate + Orthophosphate + NAD+ <=> 3-Phospho-D-glyceroyl phosphate + NADH + H+ (R01061, EC 1.2.1.12). Catalysed by glyceraldehyde 3-phosphate dehydrogenase (phosphorylating): KONIH1_11780, KONIH1_13435, KONIH1_13610.
D-Glyceraldehyde 3-phosphate + D-Fructose 6-phosphate <=> D-Erythrose 4-phosphate + D-Xylulose 5-phosphate. D-Fructose 6-phosphate + D-Glyceraldehyde 3-phosphate <=> D-Erythrose 4-phosphate + D-Xylulose 5-phosphate (R01067, EC 2.2.1.1). Catalysed by transketolase: KONIH1_07825, KONIH1_07830, KONIH1_09080, KONIH1_09085, KONIH1_10015, KONIH1_10020, KONIH1_11495, KONIH1_20655, KONIH1_20660, KONIH1_21270, KONIH1_24955.
D-Glyceraldehyde 3-phosphate + Sedoheptulose 7-phosphate <=> D-Xylulose 5-phosphate + D-Ribose 5-phosphate. Sedoheptulose 7-phosphate + D-Glyceraldehyde 3-phosphate <=> D-Ribose 5-phosphate + D-Xylulose 5-phosphate (R01641, EC 2.2.1.1). Catalysed by transketolase: KONIH1_07825, KONIH1_07830, KONIH1_09080, KONIH1_09085, KONIH1_10015, KONIH1_10020, KONIH1_11495, KONIH1_20655, KONIH1_20660, KONIH1_21270, KONIH1_24955.
D-Ribose 5-phosphate <=> 5-Phospho-alpha-D-ribose 1-diphosphate. ATP + D-Ribose 5-phosphate <=> AMP + 5-Phospho-alpha-D-ribose 1-diphosphate (R01049, EC 2.7.6.1). Catalysed by ribose-phosphate pyrophosphokinase: KONIH1_17250, KONIH1_27005.
D-Ribose 5-phosphate <=> D-Ribulose 5-phosphate (R01056, EC 5.3.1.6). Catalysed by ribose 5-phosphate isomerase A: KONIH1_24865; ribose 5-phosphate isomerase B: KONIH1_02135, KONIH1_11485.
D-Glyceraldehyde 3-phosphate + Sedoheptulose 7-phosphate <=> D-Erythrose 4-phosphate + D-Fructose 6-phosphate. Sedoheptulose 7-phosphate + D-Glyceraldehyde 3-phosphate <=> D-Erythrose 4-phosphate + D-Fructose 6-phosphate (R08575, EC 2.2.1.2). Catalysed by transaldolase: KONIH1_04175, KONIH1_11490.
D-Fructose 6-phosphate <=> D-Fructose 1,6-bisphosphate. D-Fructose 1,6-bisphosphate + H2O <=> D-Fructose 6-phosphate + Orthophosphate (R00762, EC 3.1.3.11). Catalysed by fructose-1,6-bisphosphatase II: KONIH1_28555; fructose-1,6-bisphosphatase I: KONIH1_02755.
L-2-Aminoadipate <=> 2-Oxoadipate. L-2-Aminoadipate + 2-Oxoglutarate <=> 2-Oxoadipate + L-Glutamate (R01939, EC 2.6.1.39). Catalysed by 2-aminoadipate transaminase: KONIH1_25165.
2-Oxoadipate <=> Glutaryl-CoA. 2-Oxoadipate + CoA + NAD+ <=> Glutaryl-CoA + CO2 + NADH + H+ (R01933, EC 1.2.1.-). Catalysed by dihydrolipoyl dehydrogenase: KONIH1_04790, KONIH1_14540; 2-oxoglutarate dehydrogenase E2 component (dihydrolipoamide succinyltransferase): KONIH1_08575.
Indole <=> L-Tryptophan. L-Serine + Indole <=> L-Tryptophan + H2O (R00674, EC 4.2.1.20). Catalysed by tryptophan synthase alpha chain: KONIH1_12120; tryptophan synthase beta chain: KONIH1_12125.
S-Adenosyl-L-methionine <=> S-Adenosylmethioninamine. S-Adenosyl-L-methionine + H+ <=> S-Adenosylmethioninamine + CO2 (R00178, EC 4.1.1.50). Catalysed by S-adenosylmethionine decarboxylase: KONIH1_04840.
Shikimate <=> 3-Dehydroshikimate. Shikimate + PQQ <=> 3-Dehydroshikimate + PQQH2 (R02415, EC 1.1.5.8). Catalysed by quinate dehydrogenase (quinone): KONIH1_13670, KONIH1_16360.
L-Arginine <=> Urea + L-Ornithine. L-Arginine + H2O <=> L-Ornithine + Urea (R00551, EC 3.5.3.1). Catalysed by arginase: KONIH1_24660.
Urea <=> Urea-1-carboxylate. ATP + Urea + HCO3- <=> ADP + Orthophosphate + Urea-1-carboxylate (R00774, EC 6.3.4.6). Catalysed by urea/guanidine carboxylase: KONIH1_14375.
Urea-1-carboxylate <=> CO2. Urea-1-carboxylate + H2O <=> 2 CO2 + 2 Ammonia (R00005, EC 3.5.1.54). Catalysed by allophanate hydrolase: KONIH1_14380.
L-Arginine <=> Agmatine. L-Arginine <=> Agmatine + CO2 (R00566, EC 4.1.1.19). Catalysed by arginine decarboxylase: KONIH1_24970.
Agmatine <=> Putrescine. Agmatine + H2O <=> Putrescine + Urea (R01157, EC 3.5.3.11). Catalysed by agmatinase: KONIH1_24965.
Prephenate <=> 3-(4-Hydroxyphenyl)pyruvate. Prephenate + NAD+ <=> 3-(4-Hydroxyphenyl)pyruvate + CO2 + NADH + H+ (R01728, EC 1.3.1.12). Catalysed by chorismate mutase / prephenate dehydrogenase: tyrA.
Isocitrate <=> Oxalosuccinate. Isocitrate + NADP+ <=> Oxalosuccinate + NADPH + H+ (R01899, EC 1.1.1.42). Catalysed by isocitrate dehydrogenase: KONIH1_11580.
Oxalosuccinate <=> 2-Oxoglutarate. Oxalosuccinate <=> 2-Oxoglutarate + CO2 (R00268, EC 1.1.1.42). Catalysed by isocitrate dehydrogenase: KONIH1_11580.
(S)-Malate <=> Oxaloacetate. (S)-Malate + Quinone <=> Oxaloacetate + Hydroquinone (R00361, EC 1.1.5.4). Catalysed by malate dehydrogenase (quinone): KONIH1_15735, KONIH1_20280.
(S)-Malate <=> Fumarate. (S)-Malate <=> Fumarate + H2O (R01082, EC 4.2.1.2). Catalysed by fumarate hydratase D: KONIH1_16780; fumarate hydratase, class I: KONIH1_08615, KONIH1_15780, KONIH1_15940; fumarate hydratase, class II: fumC (KONIH1_15935).
D-Glucose 1-phosphate <=> alpha-D-Glucose 6-phosphate (R00959, EC 5.4.2.2). Catalysed by phosphoglucomutase: KONIH1_08405.
alpha-D-Glucose 6-phosphate <=> beta-D-Glucose 6-phosphate (R02739, EC 5.1.3.15, 5.3.1.9). Catalysed by glucose-6-phosphate 1-epimerase: KONIH1_11775; glucose-6-phosphate isomerase: pgi (KONIH1_01715).
beta-D-Glucose 6-phosphate <=> D-Glucono-1,5-lactone 6-phosphate. beta-D-Glucose 6-phosphate + NADP+ <=> D-Glucono-1,5-lactone 6-phosphate + NADPH + H+ (R02736, EC 1.1.1.363, 1.1.1.49). Catalysed by glucose-6-phosphate 1-dehydrogenase: KONIH1_18140.
D-Glucono-1,5-lactone 6-phosphate <=> 6-Phospho-D-gluconate. D-Glucono-1,5-lactone 6-phosphate + H2O <=> 6-Phospho-D-gluconate (R02035, EC 3.1.1.31). Catalysed by 6-phosphogluconolactonase: KONIH1_02840, KONIH1_08845.
6-Phospho-D-gluconate <=> D-Ribulose 5-phosphate. 6-Phospho-D-gluconate + NADP+ <=> D-Ribulose 5-phosphate + CO2 + NADPH + H+ (R01528, EC 1.1.1.44). Catalysed by 6-phosphogluconate dehydrogenase: KONIH1_19455.
6-Phospho-D-gluconate <=> D-Ribulose 5-phosphate. 6-Phospho-D-gluconate + NAD+ <=> D-Ribulose 5-phosphate + CO2 + NADH + H+ (R10221, EC 1.1.1.343). Catalysed by 6-phosphogluconate dehydrogenase: KONIH1_19455.
beta-D-Glucose 6-phosphate <=> D-Glucono-1,5-lactone 6-phosphate. beta-D-Glucose 6-phosphate + NAD+ <=> D-Glucono-1,5-lactone 6-phosphate + NADH + H+ (R10907, EC 1.1.1.363). Catalysed by glucose-6-phosphate 1-dehydrogenase: KONIH1_18140.
alpha-D-Glucose 6-phosphate <=> beta-D-Fructose 6-phosphate (R02740, EC 5.3.1.9). Catalysed by glucose-6-phosphate isomerase: pgi.
alpha-D-Glucose 6-phosphate <=> D-Fructose 6-phosphate (R13199, EC 5.3.1.9). Catalysed by glucose-6-phosphate isomerase: pgi.
D-Glucose 1-phosphate <=> D-Glucose 6-phosphate (R08639, EC 5.4.2.2). Catalysed by phosphoglucomutase: KONIH1_08405.
D-Glucose 6-phosphate <=> D-Glucose. ATP + D-Glucose <=> ADP + D-Glucose 6-phosphate (R00299, EC 2.7.1.2). Catalysed by glucokinase: glk (KONIH1_20945).
D-Gluconic acid <=> 6-Phospho-D-gluconate. ATP + D-Gluconic acid <=> ADP + 6-Phospho-D-gluconate (R01737, EC 2.7.1.12). Catalysed by gluconokinase: gntK (KONIH1_27270).
D-Glucose <=> D-Glucono-1,5-lactone. D-Glucose + Ubiquinone <=> D-Glucono-1,5-lactone + Ubiquinol (R06620, EC 1.1.5.2). Catalysed by quinoprotein glucose dehydrogenase: KONIH1_04870.
D-Glucose 6-phosphate <=> D-Fructose 6-phosphate (R00771, EC 5.3.1.9). Catalysed by glucose-6-phosphate isomerase: pgi.
1D-myo-Inositol 3-phosphate <=> myo-Inositol. 1D-myo-Inositol 3-phosphate + H2O <=> myo-Inositol + Orthophosphate (R01187, EC 3.1.3.25). Catalysed by myo-inositol-1(or 4)-monophosphatase: KONIH1_07980, KONIH1_21615.
myo-Inositol <=> 2,4,6/3,5-Pentahydroxycyclohexanone. myo-Inositol + NAD+ <=> 2,4,6/3,5-Pentahydroxycyclohexanone + NADH + H+ (R01183, EC 1.1.1.18). Catalysed by myo-inositol 2-dehydrogenase / D-chiro-inositol 1-dehydrogenase: KONIH1_03030, KONIH1_07250, KONIH1_19170.
Starch <=> D-Glucose 1-phosphate. Starch + Orthophosphate <=> Amylose + D-Glucose 1-phosphate (R02111, EC 2.4.1.1). Catalysed by glycogen phosphorylase: KONIH1_27200, KONIH1_27235; 4-alpha-glucanotransferase: malQ (KONIH1_27195); pullulanase: KONIH1_05055.
Starch <=> Maltose + Dextrin. Starch <=> Dextrin + Maltose (R02112, EC 3.2.1.1). Catalysed by alpha-amylase: malS (KONIH1_01920), KONIH1_18775, malS (KONIH1_28185); maltose alpha-D-glucosyltransferase / alpha-amylase: KONIH1_16255.
Maltodextrin <=> Maltose. Maltodextrin + H2O <=> Maltose (R11262, EC 3.2.1.1). Catalysed by alpha-amylase: malS, KONIH1_18775; maltose alpha-D-glucosyltransferase / alpha-amylase: KONIH1_16255.
alpha,alpha-Trehalose <=> D-Glucose. alpha,alpha-Trehalose + H2O <=> 2 D-Glucose (R00010, EC 3.2.1.28). Catalysed by alpha,alpha-trehalase: treA (KONIH1_17510), treF (KONIH1_27835).
L-Homoserine <=> O-Succinyl-L-homoserine. Succinyl-CoA + L-Homoserine <=> CoA + O-Succinyl-L-homoserine (R01777, EC 2.3.1.46). Catalysed by homoserine O-succinyltransferase/O-acetyltransferase: KONIH1_01575.
O-Succinyl-L-homoserine <=> Succinate + L-Cystathionine. O-Succinyl-L-homoserine + L-Cysteine <=> L-Cystathionine + Succinate (R03260, EC 2.5.1.48). Catalysed by cystathionine gamma-synthase: KONIH1_00720.
Succinate <=> Succinyl-CoA. ATP + Succinate + CoA <=> ADP + Orthophosphate + Succinyl-CoA (R00405, EC 6.2.1.5). Catalysed by succinyl-CoA synthetase alpha subunit: KONIH1_08585; succinyl-CoA synthetase beta subunit: sucC (KONIH1_08580).
Succinate <=> Fumarate. Quinone + Succinate <=> Hydroquinone + Fumarate (R02164, EC 1.3.5.1). Catalysed by succinate dehydrogenase flavoprotein subunit: sdhA (KONIH1_08560); succinate dehydrogenase iron-sulfur subunit: sdhB (KONIH1_08565); succinate dehydrogenase cytochrome b subunit: sdhC (KONIH1_08550); succinate dehydrogenase membrane anchor subunit: sdhD (KONIH1_08555); succinate dehydrogenase flavoprotein subunit: KONIH1_02400; succinate dehydrogenase iron-sulfur subunit: KONIH1_02395; succinate dehydrogenase subunit C: KONIH1_02390; succinate dehydrogenase subunit D: KONIH1_02385.
L-Threonine <=> Glycine. L-Threonine <=> Glycine + Acetaldehyde (R00751, EC 4.1.2.48). Catalysed by threonine aldolase: KONIH1_09875.
L-Threonine <=> 2-Oxobutanoate. L-Threonine <=> 2-Oxobutanoate + Ammonia (R00996, EC 4.3.1.19). Catalysed by threonine dehydratase: KONIH1_00910.
Fe-coproporphyrin III <=> Coproporphyrin III. Fe-coproporphyrin III + 2 H+ <=> Coproporphyrin III + Fe2+ (R11329, EC 4.99.1.9). Catalysed by protoporphyrin/coproporphyrin ferrochelatase: KONIH1_06995.
Aminofructose 6-phosphate <=> Iminoerythrose 4-phosphate. Aminofructose 6-phosphate + D-Ribose 5-phosphate <=> Iminoerythrose 4-phosphate + Sedoheptulose 7-phosphate (R06590, EC 2.2.1.1). Catalysed by transketolase: KONIH1_07825, KONIH1_07830, KONIH1_09080, KONIH1_09085, KONIH1_10015, KONIH1_10020, KONIH1_11495, KONIH1_20655, KONIH1_20660, KONIH1_21270, KONIH1_24955.
Cadaverine <=> 5-Aminopentanal. Cadaverine + H2O + Oxygen <=> 5-Aminopentanal + Ammonia + Hydrogen peroxide (R06740, EC 1.4.3.21). Catalysed by primary-amine oxidase: tynA.
AMP <=> ADP. ATP + AMP <=> 2 ADP (R00127, EC 2.7.4.3). Catalysed by adenylate kinase: adk (KONIH1_06990).
IMP <=> 1-(5'-Phosphoribosyl)-5-formamido-4-imidazolecarboxamide. IMP + H2O <=> 1-(5'-Phosphoribosyl)-5-formamido-4-imidazolecarboxamide (R01127, EC 3.5.4.10). Catalysed by phosphoribosylaminoimidazolecarboxamide formyltransferase / IMP cyclohydrolase: purH (KONIH1_01545).
IMP <=> Xanthosine 5'-phosphate. IMP + NAD+ + H2O <=> Xanthosine 5'-phosphate + NADH + H+ (R01130, EC 1.1.1.205). Catalysed by IMP dehydrogenase: KONIH1_21460.
Xanthosine 5'-phosphate <=> Xanthine. Xanthosine 5'-phosphate + Diphosphate <=> Xanthine + 5-Phospho-alpha-D-ribose 1-diphosphate (R02142, EC 2.4.2.22, 2.4.2.8). Catalysed by hypoxanthine phosphoribosyltransferase: KONIH1_04875; xanthine phosphoribosyltransferase: KONIH1_05515.
Xanthosine 5'-phosphate <=> Xanthosine. Xanthosine 5'-phosphate + H2O <=> Xanthosine + Orthophosphate (R02719, EC 3.1.3.5). Catalysed by 5'-nucleotidase: KONIH1_08320; 5'/3'-nucleotidase: KONIH1_03380, surE (KONIH1_23440); 5'-nucleotidase / UDP-sugar diphosphatase: ushA (KONIH1_07015).
Xanthosine <=> Xanthine. Xanthosine + Orthophosphate <=> Xanthine + alpha-D-Ribose 1-phosphate (R02297, EC 2.4.2.1). Catalysed by purine-nucleoside phosphorylase: KONIH1_21040; purine-nucleoside phosphorylase: deoD (KONIH1_04060); purine/pyrimidine-nucleoside phosphorylase: KONIH1_06380.
L-Asparagine <=> L-Aspartate. ATP + L-Aspartate + Ammonia <=> AMP + Diphosphate + L-Asparagine (R00483, EC 6.3.1.1). Catalysed by aspartate--ammonia ligase: KONIH1_29360.
L-Asparagine <=> L-Aspartate. L-Asparagine + H2O <=> L-Aspartate + Ammonia (R00485, EC 3.5.1.1). Catalysed by L-asparaginase: KONIH1_11625, ansA (KONIH1_11850); L-asparaginase / beta-aspartyl-peptidase: KONIH1_09305.
Sulfate <=> Adenylyl sulfate. ATP + Sulfate <=> Diphosphate + Adenylyl sulfate (R00529, EC 2.7.7.4). Catalysed by sulfate adenylyltransferase subunit 1: cysN (KONIH1_23475); sulfate adenylyltransferase subunit 2: KONIH1_23480.
L-Asparagine <=> L-Aspartate. ATP + L-Aspartate + L-Glutamine + H2O <=> AMP + Diphosphate + L-Asparagine + L-Glutamate (R00578, EC 6.3.5.4). Catalysed by asparagine synthase (glutamine-hydrolysing): asnB (KONIH1_08315).
N-Acetylornithine <=> L-Ornithine. N-Acetylornithine + H2O <=> Acetate + L-Ornithine (R00669, EC 3.5.1.16). Catalysed by acetylornithine deacetylase: KONIH1_00775, KONIH1_13320.
(S)-Lactate <=> Pyruvate. (S)-Lactate + NAD+ <=> Pyruvate + NADH + H+ (R00703, EC 1.1.1.27). Catalysed by L-lactate dehydrogenase: ldh (KONIH1_15320).
Ethanol <=> Acetaldehyde. Ethanol + NADP+ <=> Acetaldehyde + NADPH + H+ (R00746, EC 1.1.1.2). Catalysed by alcohol/geraniol dehydrogenase (NADP+): KONIH1_03075; alcohol dehydrogenase (NADP+): KONIH1_28790.
Ethanol <=> Acetaldehyde. Ethanol + NAD+ <=> Acetaldehyde + NADH + H+ (R00754, EC 1.1.1.1). Catalysed by alcohol dehydrogenase: KONIH1_00350; S-(hydroxymethyl)glutathione dehydrogenase / alcohol dehydrogenase: KONIH1_13660, KONIH1_25315, KONIH1_31560, KONIH1_32280; alcohol dehydrogenase: KONIH1_21215; acetaldehyde dehydrogenase / alcohol dehydrogenase: KONIH1_17065; alcohol dehydrogenase, propanol-preferring: adhP (KONIH1_14155).
5-Phosphoribosylamine <=> 5-Phospho-alpha-D-ribose 1-diphosphate. 5-Phosphoribosylamine + Diphosphate + L-Glutamate <=> L-Glutamine + 5-Phospho-alpha-D-ribose 1-diphosphate + H2O (R01072, EC 2.4.2.14). Catalysed by amidophosphoribosyltransferase: KONIH1_20760.
L-Leucine <=> 4-Methyl-2-oxopentanoate. L-Leucine + 2-Oxoglutarate <=> 4-Methyl-2-oxopentanoate + L-Glutamate (R01090, EC 2.6.1.42). Catalysed by branched-chain amino acid aminotransferase: KONIH1_00900, KONIH1_10590.
Phenyllactate <=> Phenylpyruvate. Phenyllactate + NAD+ <=> Phenylpyruvate + NADH + H+ (R01370, EC 1.1.1.237). Catalysed by hydroxycarboxylate dehydrogenase B: KONIH1_12525, KONIH1_16575.
Phenyllactate <=> Phenylpyruvate. Phenyllactate + NADP+ <=> Phenylpyruvate + NADPH + H+ (R01371, EC 1.1.1.237). Catalysed by hydroxycarboxylate dehydrogenase B: KONIH1_12525, KONIH1_16575.
alpha-D-Glucose <=> beta-D-Glucose (R01602, EC 5.1.3.3). Catalysed by aldose 1-epimerase: galM (KONIH1_08790), KONIH1_21640.
beta-D-Glucose <=> beta-D-Glucose 6-phosphate. ATP + beta-D-Glucose <=> ADP + beta-D-Glucose 6-phosphate (R01600, EC 2.7.1.2). Catalysed by glucokinase: glk.
Apo-[acyl-carrier protein] <=> Acyl-carrier protein. CoA + Apo-[acyl-carrier protein] <=> Adenosine 3',5'-bisphosphate + Acyl-carrier protein (R01625, EC 2.7.8.7). Catalysed by holo-[acyl-carrier protein] synthase: acpS (KONIH1_21725); enterobactin synthetase component D / holo-[acyl-carrier protein] synthase: KONIH1_07835.
alpha-D-Glucose <=> alpha-D-Glucose 6-phosphate. ATP + alpha-D-Glucose <=> ADP + alpha-D-Glucose 6-phosphate (R01786, EC 2.7.1.2). Catalysed by glucokinase: glk.
(S)-3-Hydroxybutanoyl-CoA <=> Acetoacetyl-CoA. (S)-3-Hydroxybutanoyl-CoA + NAD+ <=> Acetoacetyl-CoA + NADH + H+ (R01975, EC 1.1.1.35). Catalysed by 3-hydroxyacyl-CoA dehydrogenase / enoyl-CoA hydratase / 3-hydroxybutyryl-CoA epimerase: fadJ (KONIH1_20865); 3-hydroxyacyl-CoA dehydrogenase / enoyl-CoA hydratase / 3-hydroxybutyryl-CoA epimerase / enoyl-CoA isomerase: fadB (KONIH1_01305).
N-Acetylornithine <=> N-Acetyl-L-glutamate 5-semialdehyde. N-Acetylornithine + 2-Oxoglutarate <=> N-Acetyl-L-glutamate 5-semialdehyde + L-Glutamate (R02283, EC 2.6.1.11). Catalysed by acetylornithine/N-succinyldiaminopimelate aminotransferase: argD (KONIH1_27045).
Prunasin <=> Mandelonitrile. Prunasin + H2O <=> Mandelonitrile + D-Glucose (R02558, EC 3.2.1.21). Catalysed by beta-glucosidase: KONIH1_12165, KONIH1_17495, KONIH1_19910.
(R,R)-Butane-2,3-diol <=> (R)-Acetoin. (R,R)-Butane-2,3-diol + NAD+ <=> (R)-Acetoin + NADH + H+ (R02946, EC 1.1.1.4). Catalysed by meso-butanediol dehydrogenase / (S,S)-butanediol dehydrogenase / diacetyl reductase: KONIH1_07790, KONIH1_16440, KONIH1_24380.
Prunasin <=> Amygdalin. Prunasin + D-Glucose <=> Amygdalin + H2O (R02985, EC 3.2.1.21). Catalysed by beta-glucosidase: KONIH1_12165, KONIH1_17495, KONIH1_19910.
(S)-3-Hydroxybutanoyl-CoA <=> Crotonoyl-CoA. (S)-3-Hydroxybutanoyl-CoA <=> Crotonoyl-CoA + H2O (R03026, EC 4.2.1.17). Catalysed by enoyl-CoA hydratase: KONIH1_13515; 3-hydroxyacyl-CoA dehydrogenase / enoyl-CoA hydratase / 3-hydroxybutyryl-CoA epimerase: fadJ; 3-hydroxyacyl-CoA dehydrogenase / enoyl-CoA hydratase / 3-hydroxybutyryl-CoA epimerase / enoyl-CoA isomerase: fadB.
(R)-3-(4-Hydroxyphenyl)lactate <=> 3-(4-Hydroxyphenyl)pyruvate. (R)-3-(4-Hydroxyphenyl)lactate + NAD+ <=> 3-(4-Hydroxyphenyl)pyruvate + NADH + H+ (R03337, EC 1.1.1.237). Catalysed by hydroxycarboxylate dehydrogenase B: KONIH1_12525, KONIH1_16575.
(R)-3-(4-Hydroxyphenyl)lactate <=> 3-(4-Hydroxyphenyl)pyruvate. (R)-3-(4-Hydroxyphenyl)lactate + NADP+ <=> 3-(4-Hydroxyphenyl)pyruvate + NADPH + H+ (R03339, EC 1.1.1.237). Catalysed by hydroxycarboxylate dehydrogenase B: KONIH1_12525, KONIH1_16575.
(S,S)-Butane-2,3-diol <=> (S)-Acetoin. (S,S)-Butane-2,3-diol + NAD+ <=> (S)-Acetoin + NADH + H+ (R03707, EC 1.1.1.76). Catalysed by meso-butanediol dehydrogenase / (S,S)-butanediol dehydrogenase / diacetyl reductase: KONIH1_07790, KONIH1_16440, KONIH1_24380.
5-Phosphoribosylamine <=> 5'-Phosphoribosylglycinamide. ATP + 5-Phosphoribosylamine + Glycine <=> ADP + Orthophosphate + 5'-Phosphoribosylglycinamide (R04144, EC 6.3.4.13). Catalysed by phosphoribosylamine---glycine ligase: KONIH1_01540.
5'-Phosphoribosylglycinamide <=> 5'-Phosphoribosyl-N-formylglycinamide. 10-Formyltetrahydrofolate + 5'-Phosphoribosylglycinamide <=> Tetrahydrofolate + 5'-Phosphoribosyl-N-formylglycinamide (R04325, EC 2.1.2.2). Catalysed by phosphoribosylglycinamide formyltransferase 1: purN (KONIH1_21400).
5'-Phosphoribosyl-N-formylglycinamide <=> 2-(Formamido)-N1-(5'-phosphoribosyl)acetamidine. ATP + 5'-Phosphoribosyl-N-formylglycinamide + L-Glutamine + H2O <=> ADP + Orthophosphate + 2-(Formamido)-N1-(5'-phosphoribosyl)acetamidine + L-Glutamate (R04463, EC 6.3.5.3). Catalysed by phosphoribosylformylglycinamidine synthase: KONIH1_21695.
2-(Formamido)-N1-(5'-phosphoribosyl)acetamidine <=> Aminoimidazole ribotide. ATP + 2-(Formamido)-N1-(5'-phosphoribosyl)acetamidine <=> ADP + Orthophosphate + Aminoimidazole ribotide (R04208, EC 6.3.3.1). Catalysed by phosphoribosylformylglycinamidine cyclo-ligase: KONIH1_21395.
Aminoimidazole ribotide <=> 5-Carboxyamino-1-(5-phospho-D-ribosyl)imidazole. ATP + Aminoimidazole ribotide + HCO3- <=> ADP + Orthophosphate + 5-Carboxyamino-1-(5-phospho-D-ribosyl)imidazole (R07404, EC 6.3.4.18). Catalysed by 5-(carboxyamino)imidazole ribonucleotide synthase: KONIH1_07135.
5-Carboxyamino-1-(5-phospho-D-ribosyl)imidazole <=> 1-(5-Phospho-D-ribosyl)-5-amino-4-imidazolecarboxylate (R07405, EC 5.4.99.18). Catalysed by 5-(carboxyamino)imidazole ribonucleotide mutase: purE (KONIH1_07140).
1-(5-Phospho-D-ribosyl)-5-amino-4-imidazolecarboxylate <=> 1-(5'-Phosphoribosyl)-5-amino-4-(N-succinocarboxamide)-imidazole. ATP + 1-(5-Phospho-D-ribosyl)-5-amino-4-imidazolecarboxylate + L-Aspartate <=> ADP + Orthophosphate + 1-(5'-Phosphoribosyl)-5-amino-4-(N-succinocarboxamide)-imidazole (R04591, EC 6.3.2.6). Catalysed by phosphoribosylaminoimidazole-succinocarboxamide synthase: KONIH1_21325.
1-(5'-Phosphoribosyl)-5-amino-4-(N-succinocarboxamide)-imidazole <=> 1-(5'-Phosphoribosyl)-5-amino-4-imidazolecarboxamide. 1-(5'-Phosphoribosyl)-5-amino-4-(N-succinocarboxamide)-imidazole <=> Fumarate + 1-(5'-Phosphoribosyl)-5-amino-4-imidazolecarboxamide (R04559, EC 4.3.2.2). Catalysed by adenylosuccinate lyase: KONIH1_11555.
1-(5'-Phosphoribosyl)-5-amino-4-imidazolecarboxamide <=> 1-(5'-Phosphoribosyl)-5-formamido-4-imidazolecarboxamide. 10-Formyltetrahydrofolate + 1-(5'-Phosphoribosyl)-5-amino-4-imidazolecarboxamide <=> Tetrahydrofolate + 1-(5'-Phosphoribosyl)-5-formamido-4-imidazolecarboxamide (R04560, EC 2.1.2.3). Catalysed by phosphoribosylaminoimidazolecarboxamide formyltransferase / IMP cyclohydrolase: purH.
5'-Phosphoribosylglycinamide <=> 5'-Phosphoribosyl-N-formylglycinamide. Formate + ATP + 5'-Phosphoribosylglycinamide <=> ADP + Orthophosphate + 5'-Phosphoribosyl-N-formylglycinamide (R06974, EC 6.3.1.21). Catalysed by phosphoribosylglycinamide formyltransferase 2: KONIH1_18125.
(2S,3S)-3-Hydroxy-2-methylbutanoyl-CoA <=> 2-Methylacetoacetyl-CoA. (2S,3S)-3-Hydroxy-2-methylbutanoyl-CoA + NAD+ <=> 2-Methylacetoacetyl-CoA + NADH + H+ (R04203, EC 1.1.1.35). Catalysed by 3-hydroxyacyl-CoA dehydrogenase / enoyl-CoA hydratase / 3-hydroxybutyryl-CoA epimerase: fadJ; 3-hydroxyacyl-CoA dehydrogenase / enoyl-CoA hydratase / 3-hydroxybutyryl-CoA epimerase / enoyl-CoA isomerase: fadB.
(2S,3S)-3-Hydroxy-2-methylbutanoyl-CoA <=> 2-Methylbut-2-enoyl-CoA. (2S,3S)-3-Hydroxy-2-methylbutanoyl-CoA <=> 2-Methylbut-2-enoyl-CoA + H2O (R04204, EC 4.2.1.17). Catalysed by enoyl-CoA hydratase: KONIH1_13515; 3-hydroxyacyl-CoA dehydrogenase / enoyl-CoA hydratase / 3-hydroxybutyryl-CoA epimerase: fadJ; 3-hydroxyacyl-CoA dehydrogenase / enoyl-CoA hydratase / 3-hydroxybutyryl-CoA epimerase / enoyl-CoA isomerase: fadB.
2-Octaprenyl-6-methoxy-1,4-benzoquinone <=> 2-Octaprenyl-3-methyl-6-methoxy-1,4-benzoquinone. 2-Octaprenyl-6-methoxy-1,4-benzoquinone + S-Adenosyl-L-methionine <=> 2-Octaprenyl-3-methyl-6-methoxy-1,4-benzoquinone + S-Adenosyl-L-homocysteine (R04990). Catalysed by demethylmenaquinone methyltransferase / 2-methoxy-6-polyprenyl-1,4-benzoquinol methylase: ubiE.
2-Octaprenyl-3-methyl-5-hydroxy-6-methoxy-1,4-benzoquinone <=> Ubiquinone-8. 2-Octaprenyl-3-methyl-5-hydroxy-6-methoxy-1,4-benzoquinone + S-Adenosyl-L-methionine <=> Ubiquinone-8 + S-Adenosyl-L-homocysteine (R05614, EC 2.1.1.64). Catalysed by 2-polyprenyl-6-hydroxyphenyl methylase / 3-demethylubiquinone-9 3-methyltransferase: KONIH1_20340.
meso-2,3-Butanediol <=> (R)-Acetoin. meso-2,3-Butanediol + NAD+ <=> (R)-Acetoin + NADH + H+ (R10505, EC 1.1.1.-). Catalysed by meso-butanediol dehydrogenase / (S,S)-butanediol dehydrogenase / diacetyl reductase: KONIH1_07790, KONIH1_16440, KONIH1_24380.
Links Sinigrin and Sinigrin-6-phosphate. Sinigrin + Protein N(pi)-phospho-L-histidine <=> Sinigrin-6-phosphate + Protein histidine (R13791, EC 2.7.1.-). Catalysed by beta-glucoside PTS system EIICBA component: KONIH1_07280, KONIH1_19955.
UDP-glucose <=> D-Glucose 1-phosphate. UTP + D-Glucose 1-phosphate <=> Diphosphate + UDP-glucose (R00289, EC 2.7.7.9). Catalysed by UTP--glucose-1-phosphate uridylyltransferase: KONIH1_17080, KONIH1_19530.
D-Fructose <=> D-Fructose 6-phosphate. ATP + D-Fructose <=> ADP + D-Fructose 6-phosphate (R00760, EC 2.7.1.4). Catalysed by fructokinase: KONIH1_06390, KONIH1_07315, KONIH1_15010, KONIH1_23100, KONIH1_28645.
Sucrose <=> D-Fructose. Sucrose + H2O <=> D-Fructose + D-Glucose (R00801, EC 3.2.1.20, 3.2.1.26). Catalysed by alpha-glucosidase: KONIH1_06430, KONIH1_09260; beta-fructofuranosidase: KONIH1_00330, KONIH1_07300, KONIH1_24205.
UDP-glucose <=> alpha,alpha'-Trehalose 6-phosphate. UDP-glucose + alpha-D-Glucose 6-phosphate <=> UDP + alpha,alpha'-Trehalose 6-phosphate (R02737, EC 2.4.1.15). Catalysed by trehalose 6-phosphate synthase: KONIH1_18370.
alpha,alpha'-Trehalose 6-phosphate <=> alpha,alpha-Trehalose. alpha,alpha'-Trehalose 6-phosphate + H2O <=> alpha,alpha-Trehalose + Orthophosphate (R02778, EC 3.1.3.12). Catalysed by trehalose 6-phosphate phosphatase: KONIH1_18375.
Enzyme N6-(dihydrolipoyl)lysine + NAD+ <=> Enzyme N6-(lipoyl)lysine + NADH + H+ (R07618, EC 1.8.1.4). Catalysed by dihydrolipoyl dehydrogenase: KONIH1_04790, KONIH1_14540.
Sinigrin-6-phosphate + H2O <=> Allyl isothiocyanate + Sulfate + D-Glucose 6-phosphate (R13792, EC 3.2.1.86). Catalysed by 6-phospho-beta-glucosidase: KONIH1_07285, KONIH1_09200, KONIH1_19950, KONIH1_21380, KONIH1_22980, KONIH1_23065, KONIH1_24115, KONIH1_24800.

[Other genes on the map]
glpE (KONIH1_27225): thiosulfate sulfurtransferase [K02439; EC 2.8.1.1]
KONIH1_11290: phosphate acyltransferase [K03621; EC 2.3.1.274]
KONIH1_26110: hypothetical protein [K24843]

Name of this pathway: Biosynthesis of secondary metabolites - Klebsiella oxytoca KONIH1
KEGG pathway kok01110

[Modules complete in this genome]
Valine/isoleucine biosynthesis, pyruvate => valine / 2-oxobutanoate => isoleucine (M00019)
Cysteine biosynthesis, serine => cysteine (M00021)
Shikimate pathway, phosphoenolpyruvate + erythrose-4P => chorismate (M00022)
Tryptophan biosynthesis, chorismate => tryptophan (M00023)
Phenylalanine biosynthesis, chorismate => phenylpyruvate => phenylalanine (M00024)
Riboflavin biosynthesis, plants and bacteria, GTP => riboflavin/FMN/FAD (M00125)
C10-C20 isoprenoid biosynthesis, bacteria (M00364)
Histidine biosynthesis, PRPP => histidine (M00026)
Glyoxylate cycle (M00012)
Menaquinone biosynthesis, chorismate (+ polyprenyl-PP) => menaquinol (M00116)
Ubiquinone biosynthesis, prokaryotes, chorismate (+ polyprenyl-PP) => ubiquinol (M00117)
Pantothenate biosynthesis, valine/L-aspartate => pantothenate (M00119)
Threonine biosynthesis, aspartate => homoserine => threonine (M00018)
Heme biosynthesis, plants and bacteria, glutamate => heme (M00121)
C5 isoprenoid biosynthesis, non-mevalonate pathway (M00096)
Trehalose biosynthesis, D-glucose-1P => trehalose (M00565)
Leucine biosynthesis, 2-oxoisovalerate => 2-oxoisocaproate (M00432)
Siroheme biosynthesis, glutamyl-tRNA => siroheme (M00846)
Ubiquinone biosynthesis, O2-independent, prokaryotes, chorismate (+ polyprenyl-PP) => ubiquinol (M00989)
